A KEGG organism pathway
Organism: Rhodopseudomonas palustris HaA2 (Prokaryotes > Bacteria > Alphaproteobacteria > Rhodopseudomonas)
Projected from a reference pathway through KEGG orthologs, so not all of it need apply to this organism.

## Reaction sequence 1
Step 1: Oxaloacetate => Phosphoenolpyruvate. ATP + Oxaloacetate <=> ADP + Phosphoenolpyruvate + CO2 (R00341, EC 4.1.1.49). Catalysed by phosphoenolpyruvate carboxykinase (ATP): RPB_0461.
Step 2: Phosphoenolpyruvate <=> 2-Phospho-D-glycerate. 2-Phospho-D-glycerate <=> Phosphoenolpyruvate + H2O (R00658, EC 4.2.1.11). Catalysed by enolase 1/2/3: RPB_2778.
Step 3: 2-Phospho-D-glycerate <=> 3-Phospho-D-glycerate (R01518, EC 5.4.2.12). Catalysed by 2,3-bisphosphoglycerate-independent phosphoglycerate mutase: RPB_0436.
Step 4: 3-Phospho-D-glycerate <=> 3-Phospho-D-glyceroyl phosphate. ATP + 3-Phospho-D-glycerate <=> ADP + 3-Phospho-D-glyceroyl phosphate (R01512, EC 2.7.2.3). Catalysed by phosphoglycerate kinase: RPB_4468.
Step 5: 3-Phospho-D-glyceroyl phosphate <=> D-Glyceraldehyde 3-phosphate. D-Glyceraldehyde 3-phosphate + Orthophosphate + NAD+ <=> 3-Phospho-D-glyceroyl phosphate + NADH + H+ (R01061, EC 1.2.1.12). Catalysed by glyceraldehyde 3-phosphate dehydrogenase (phosphorylating): RPB_4467.
Step 6: D-Glyceraldehyde 3-phosphate <=> Glycerone phosphate (R01015, EC 5.3.1.1). Catalysed by triosephosphate isomerase (TIM): RPB_2795.
Step 7: Glycerone phosphate + D-Glyceraldehyde 3-phosphate <=> D-Fructose 1,6-bisphosphate. D-Fructose 1,6-bisphosphate <=> Glycerone phosphate + D-Glyceraldehyde 3-phosphate (R01068, EC 4.1.2.13). Catalysed by fructose-bisphosphate aldolase, class I: RPB_4471; fructose-bisphosphate aldolase, class II: RPB_0950.
Step 8: D-Fructose 1,6-bisphosphate => D-Fructose 6-phosphate. D-Fructose 1,6-bisphosphate + H2O <=> D-Fructose 6-phosphate + Orthophosphate (R00762, EC 3.1.3.11). Catalysed by fructose-1,6-bisphosphatase I: RPB_0947; fructose-1,6-bisphosphatase II / sedoheptulose-1,7-bisphosphatase: RPB_2965.

## Reaction sequence 2
Step 1: Pyruvate + Thiamin diphosphate => 2-(alpha-Hydroxyethyl)thiamine diphosphate. Pyruvate + Thiamin diphosphate <=> 2-(alpha-Hydroxyethyl)thiamine diphosphate + CO2 (R00014, EC 1.2.4.1). Catalysed by pyruvate dehydrogenase E1 component subunit alpha: RPB_2771; pyruvate dehydrogenase E1 component subunit beta: RPB_2770; pyruvate dehydrogenase E1 component: RPB_3251.
Step 2: 2-(alpha-Hydroxyethyl)thiamine diphosphate + Enzyme N6-(lipoyl)lysine <=> [Dihydrolipoyllysine-residue acetyltransferase] S-acetyldihydrolipoyllysine + Thiamin diphosphate (R03270, EC 1.2.4.1). Catalysed by pyruvate dehydrogenase E1 component subunit alpha: RPB_2771; pyruvate dehydrogenase E1 component subunit beta: RPB_2770; pyruvate dehydrogenase E1 component: RPB_3251.
Step 3: [Dihydrolipoyllysine-residue acetyltransferase] S-acetyldihydrolipoyllysine <=> Acetyl-CoA + Enzyme N6-(dihydrolipoyl)lysine. Acetyl-CoA + Enzyme N6-(dihydrolipoyl)lysine <=> CoA + [Dihydrolipoyllysine-residue acetyltransferase] S-acetyldihydrolipoyllysine (R02569, EC 2.3.1.12). Catalysed by pyruvate dehydrogenase E2 component (dihydrolipoyllysine-residue acetyltransferase): RPB_2768.
Alternative to steps 1-3: Pyruvate => Acetyl-CoA. Pyruvate + CoA + NAD+ <=> Acetyl-CoA + CO2 + NADH + H+ (R00209, EC 1.2.1.104). Catalysed by pyruvate dehydrogenase E1 component subunit alpha: RPB_2771; pyruvate dehydrogenase E1 component subunit beta: RPB_2770; pyruvate dehydrogenase E1 component: RPB_3251; dihydrolipoyl dehydrogenase: RPB_0274, RPB_2766; pyruvate dehydrogenase E2 component (dihydrolipoyllysine-residue acetyltransferase): RPB_2768. Alternatively: 2 Reduced ferredoxin + Acetyl-CoA + CO2 + 2 H+ <=> 2 Oxidized ferredoxin + Pyruvate + CoA (R01196, EC 1.2.7.1, 1.2.7.11). Catalysed by 2-oxoglutarate/2-oxoacid ferredoxin oxidoreductase subunit alpha: RPB_1234; 2-oxoglutarate/2-oxoacid ferredoxin oxidoreductase subunit beta: RPB_1235; pyruvate-ferredoxin/flavodoxin oxidoreductase: RPB_0851. Alternatively: Pyruvate + CoA + Oxidized flavodoxin <=> Acetyl-CoA + CO2 + Reduced flavodoxin (R10866, EC 1.2.8.1). Catalysed by pyruvate-ferredoxin/flavodoxin oxidoreductase: RPB_0851.
Step 4: Enzyme N6-(dihydrolipoyl)lysine <=> Enzyme N6-(lipoyl)lysine. Enzyme N6-(dihydrolipoyl)lysine + NAD+ <=> Enzyme N6-(lipoyl)lysine + NADH + H+ (R07618, EC 1.8.1.4). Catalysed by dihydrolipoyl dehydrogenase: RPB_0274, RPB_2766.

## Reaction sequence 3 (genes listed for only part of it)
Step 1: alpha-D-Glucose => alpha-D-Glucose 6-phosphate. Reaction R01786 or R02189 or R09085. No gene is listed for this step.
Step 2: alpha-D-Glucose 6-phosphate <=> D-Fructose 6-phosphate (R13199, EC 5.3.1.9). Catalysed by transaldolase / glucose-6-phosphate isomerase: RPB_1892.
Step 3: D-Fructose 6-phosphate => D-Fructose 1,6-bisphosphate. ATP + D-Fructose 6-phosphate <=> ADP + D-Fructose 1,6-bisphosphate (R00756, EC 2.7.1.11). Catalysed by 6-phosphofructokinase 2: RPB_0444.
Step 4: D-Fructose 1,6-bisphosphate <=> Glycerone phosphate + D-Glyceraldehyde 3-phosphate. Reaction R01068 (RPB_4471, RPB_0950), as in step 7 of reaction sequence 1.
Step 5: Glycerone phosphate <=> D-Glyceraldehyde 3-phosphate. Reaction R01015 (RPB_2795), as in step 6 of reaction sequence 1.
Step 6: D-Glyceraldehyde 3-phosphate <=> 3-Phospho-D-glyceroyl phosphate. Reaction R01061 (RPB_4467), as in step 5 of reaction sequence 1.
Step 7: 3-Phospho-D-glyceroyl phosphate <=> 3-Phospho-D-glycerate. Reaction R01512 (RPB_4468), as in step 4 of reaction sequence 1.
Step 8: 3-Phospho-D-glycerate <=> 2-Phospho-D-glycerate. Reaction R01518 (RPB_0436), as in step 3 of reaction sequence 1.
Step 9: 2-Phospho-D-glycerate <=> Phosphoenolpyruvate. Reaction R00658 (RPB_2778), as in step 2 of reaction sequence 1.
Step 10: Phosphoenolpyruvate => Pyruvate. ATP + Pyruvate <=> ADP + Phosphoenolpyruvate (R00200, EC 2.7.1.40). Catalysed by pyruvate kinase: RPB_1423, RPB_3169.

## Further reactions
alpha-D-Glucose 6-phosphate <=> beta-D-Glucose 6-phosphate (R02739, EC 5.3.1.9). Catalysed by transaldolase / glucose-6-phosphate isomerase: RPB_1892.
alpha-D-Glucose 6-phosphate <=> beta-D-Fructose 6-phosphate (R02740, EC 5.3.1.9). Catalysed by transaldolase / glucose-6-phosphate isomerase: RPB_1892.
Pyruvate <=> Phosphoenolpyruvate. ATP + Pyruvate + Orthophosphate <=> AMP + Phosphoenolpyruvate + Diphosphate (R00206, EC 2.7.9.1). Catalysed by pyruvate, orthophosphate dikinase: RPB_1099.
Acetate => Acetyl-CoA. ATP + Acetate + CoA <=> AMP + Diphosphate + Acetyl-CoA (R00235, EC 6.2.1.1). Catalysed by acetyl-CoA synthetase: RPB_0319, RPB_2123.
Acetaldehyde <=> Acetate. Acetaldehyde + NAD+ + H2O <=> Acetate + NADH + H+ (R00710, EC 1.2.1.3). Catalysed by aldehyde dehydrogenase (NAD+): RPB_3249.
Ethanol <=> Acetaldehyde. Ethanol + NAD+ <=> Acetaldehyde + NADH + H+ (R00754, EC 1.1.1.1). Catalysed by S-(hydroxymethyl)glutathione dehydrogenase / alcohol dehydrogenase: RPB_3418, RPB_3806; alcohol dehydrogenase, propanol-preferring: RPB_1871, RPB_2474.
D-Glucose 1-phosphate => alpha-D-Glucose. D-Glucose 1-phosphate + H2O <=> alpha-D-Glucose + Orthophosphate (R00947, EC 3.1.3.10). Catalysed by glucose-1-phosphatase: RPB_2805.
D-Glucose 1-phosphate <=> alpha-D-Glucose 6-phosphate (R00959, EC 5.4.2.2). Catalysed by phosphoglucomutase: RPB_4039; phosphomannomutase / phosphoglucomutase: RPB_1523.

## Compounds on the reference map, across all species
Pyruvate; Acetyl-CoA; D-Glucose; Acetate; Oxaloacetate; Thiamin diphosphate; Phosphoenolpyruvate; Acetaldehyde; D-Fructose 6-phosphate; D-Glucose 1-phosphate; Glycerone phosphate; D-Glyceraldehyde 3-phosphate; (S)-Lactate; 3-Phospho-D-glycerate; beta-D-Glucose; 3-Phospho-D-glyceroyl phosphate; alpha-D-Glucose; D-Fructose 1,6-bisphosphate; Ethanol; 2-Phospho-D-glycerate; alpha-D-Glucose 6-phosphate; 2,3-Bisphospho-D-glycerate; beta-D-Glucose 6-phosphate; Salicin; 2-(alpha-Hydroxyethyl)thiamine diphosphate; Arbutin; Arbutin 6-phosphate; Salicin 6-phosphate; Enzyme N6-(lipoyl)lysine; Enzyme N6-(dihydrolipoyl)lysine; [Dihydrolipoyllysine-residue acetyltransferase] S-acetyldihydrolipoyllysine

This pathway is Glycolysis / Gluconeogenesis - Rhodopseudomonas palustris HaA2.
KEGG pathway rpb00010
Class: Metabolism > Carbohydrate metabolism

Glycolysis is the process of converting glucose into pyruvate and generating small amounts of ATP (energy) and NADH (reducing power). It is a central pathway that produces important precursor metabolites: six-carbon compounds of glucose-6P and fructose-6P and three-carbon compounds of glycerone-P, glyceraldehyde-3P, glycerate-3P, phosphoenolpyruvate, and pyruvate. Acetyl-CoA, another important precursor metabolite, is produced by oxidative decarboxylation of pyruvate. When the enzyme genes of this pathway are examined in completely sequenced genomes, the reaction steps of three-carbon compounds from glycerone-P to pyruvate form a conserved core module, which is found in almost all organisms and which sometimes contains operon structures in bacterial genomes. Gluconeogenesis is a synthesis pathway of glucose from noncarbohydrate precursors. It is essentially a reversal of glycolysis with minor variations of alternative paths.

## Modules complete in this genome
Glycolysis, core module involving three-carbon compounds (M00002)
Gluconeogenesis, oxaloacetate => fructose-6P (M00003)
Pyruvate oxidation, pyruvate => acetyl-CoA (M00307)

## Related pathways
Citrate cycle (TCA cycle); Pentose phosphate pathway; Starch and sucrose metabolism; Pyruvate metabolism; Propanoate metabolism; Carbon fixation by Calvin cycle
